40545.0 (lanl/friendlyNets): D-Glutamine and D-glutamate metabolism
Organism: Sutterella wadsworthensis
3 reactions and 3 genes.
The model file names no subsystems; reactions are grouped by the subsystem or pathway that their identifiers have in BiGG, VMH, KEGG or MetaCyc, so a group may be only a fragment of its pathway.

reaction | equation | compartment | EC | gene rule | PMID
rxn02286_c0: UDP-N-acetylmuramate:L-alanine ligase (ADP-forming) | ATP + L-Alanine + UDP-MurNAc → UDP-N-acetylmuramoyl-L-alanine + ADP + Phosphate + H+ | cytosol | 6.3.2.8 | QQS89341.1 | -
rxn02008_c0: UDP-N-acetylmuramoyl-L-alanine:D-glutamate ligase(ADP-forming) | D-Glutamate + ATP + UDP-N-acetylmuramoyl-L-alanine → ADP + Phosphate + H+ + UDP-N-acetylmuramoyl-L-alanyl-D-glutamate | cytosol | 6.3.2.9 | QQS89343.1 | -
rxn00193_c0: glutamate racemase | L-Glutamate ⇌ D-Glutamate | cytosol | 5.1.1.3 | QQS89800.1 | -